One subsystem of output_pathwaytools_ec042 (PaulineGHG/aucomana), a genome-scale metabolic model of an organism or community that the file does not name: 3 reactions and 3 genes.

- 2-keto-D-gluconate + NADP+ ⇌ H+ + NADPH + 2,5-didehydro-D-gluconate in the cytosol. 2,5-diketo-D-gluconic acid reductase A, encoded by (EC042_3301) or (EC042_0200).
- D-glucono-1,5-lactone + H2O → H+ + D-gluconate in the cytosol. D-Glucono-1,5-lactone lactonohydrolase, no gene assigned.
- a ubiquinone [cytosol] + D-glucopyranose [extracellular] → an ubiquinol [cytosol] + D-glucono-1,5-lactone [extracellular]. quinoprotein glucose dehydrogenase, encoded by EC042_0123.

Subsystem: L-ascorbate biosynthesis VI (engineered pathway)